One subsystem of Full_Data_Base.xml (MarindeMasLab/THG_The-Human-GEM-protocol), a genome-scale metabolic model of an organism or community that the file does not name: 57 reactions and 87 genes.

1. R04321_cytosol, EC 2.7.8.2
   CDP-choline + 1-Alkyl-2-acetyl-sn-glycerol + 3 H+ -> CMP + 2-Acetyl-1-alkyl-sn-glycero-3-phosphocholine + H2O  (cytosol)
   Genes: CEPT1 or CHPT1 or SELENOI

2. R04452_cytosol, EC 3.1.1.47
   2-Acetyl-1-alkyl-sn-glycero-3-phosphocholine + H2O -> 1-Organyl-2-lyso-sn-glycero-3-phosphocholine + Acetate + H+  (cytosol)
   Genes: PAFAH1B1 or PLA2G7 or PAFAH1B2 or PAFAH1B3 or PAFAH2 or ASPG

3. R03437_cytosol, EC 2.3.1.23
   Acetyl-CoA + 1-Organyl-2-lyso-sn-glycero-3-phosphocholine -> CoA + 2-Acetyl-1-alkyl-sn-glycero-3-phosphocholine  (cytosol)
   Genes: LPCAT2 or AGPAT4 or LCLAT1 or AGPAT2 or LPCAT4 or MBOAT7 or ABHD5 or LPCAT3 or AGPAT5 or MBOAT1 or MBOAT2 or AGPAT3 or LPCAT1 or AGPAT1

4. R03438_cytosol, EC 2.3.1.23
   Acyl-CoA + 1-Organyl-2-lyso-sn-glycero-3-phosphocholine -> CoA + 1-Radyl-2-acyl-sn-glycero-3-phosphocholine  (cytosol)
   Genes: LPCAT2 or LPCAT3 or LPCAT4 or LPCAT1

5. R07387_cytosol, EC 3.1.1.4
   1-Radyl-2-acyl-sn-glycero-3-phosphocholine + H2O -> 1-Organyl-2-lyso-sn-glycero-3-phosphocholine + Carboxylate + H+  (cytosol)
   Genes: PNLIPRP2 or AGPAT4 or PLA2G12A or PLA2G4D or L or PLA2G4A or PLA2G5 or ABHD5 or PNPLA8 or MBOAT1 or LYPLA1 or PLA2G4B or PLA2G2D or PLA2G2E or PLA2G1B or LYPLA2 or PLAAT2 or PNPLA3 or PNLIP or AGPAT2 or LPCAT4 or PLAAT4 or PNPLA6 or LIPC or AGPAT3 or PNLIPRP3 or LIPE or PLA2G2A or LIPF or PLA2G4F or PLA2G6 or LIPA or PLA2G4C or LCLAT1 or CLC or PLAAT5 or MBOAT7 or PLAAT3 or PNPLA4 or PLAAT1 or LGALS13 or AGPAT1 or PLA2G3 or PLA2G15 or PLA2G2F or PLA2G10 or LIPG or HS or PLB1 or AGPAT5 or PNPLA2 or MBOAT2 or LPL or LPCAT3 or PLA2G4E or CEL

6. R04321_endoplasmic reticulum, EC 2.7.8.2
   CDP-choline + 1-Alkyl-2-acetyl-sn-glycerol + 3 H+ -> CMP + 2-Acetyl-1-alkyl-sn-glycero-3-phosphocholine + H2O  (endoplasmic reticulum)
   Genes: CEPT1 or CHPT1

7. R04452_endoplasmic reticulum, EC 3.1.1.47
   2-Acetyl-1-alkyl-sn-glycero-3-phosphocholine + H2O -> 1-Organyl-2-lyso-sn-glycero-3-phosphocholine + Acetate + H+  (endoplasmic reticulum)
   Genes: ASPG

8. R04321_nucleus, EC 2.7.8.2
   CDP-choline + 1-Alkyl-2-acetyl-sn-glycerol + 3 H+ -> CMP + 2-Acetyl-1-alkyl-sn-glycero-3-phosphocholine + H2O  (nucleus)
   Genes: CEPT1

9. R04321_golgi apparatus, EC 2.7.8.2
   CDP-choline + 1-Alkyl-2-acetyl-sn-glycerol + 3 H+ -> CMP + 2-Acetyl-1-alkyl-sn-glycero-3-phosphocholine + H2O  (Golgi apparatus)
   Genes: CEPT1 or CHPT1

10. R07387_mitochondria, EC 3.1.1.4
   1-Radyl-2-acyl-sn-glycero-3-phosphocholine + H2O -> 1-Organyl-2-lyso-sn-glycero-3-phosphocholine + Carboxylate + H+  (mitochondrion)
   Genes: LIPG or ABHD5

11. R03437_mitochondria, EC 2.3.1.23
   Acetyl-CoA + 1-Organyl-2-lyso-sn-glycero-3-phosphocholine -> CoA + 2-Acetyl-1-alkyl-sn-glycero-3-phosphocholine  (mitochondrion)
   Genes: ABHD5

12. R07387_extracellular, EC 3.1.1.4
   1-Radyl-2-acyl-sn-glycero-3-phosphocholine + H2O -> 1-Organyl-2-lyso-sn-glycero-3-phosphocholine + Carboxylate + H+  (extracellular space)
   Genes: OC90 or CEL or LIPG or LIPC or LIPE

13. R04311_cytosol, EC 2.5.1.26
   4 Acylglycerone phosphate + Long-chain alcohol + 3 H+ -> 4 O-Alkylglycerone phosphate + Long-chain acid anion + 3 H2O  (cytosol)
   Genes: AGPS

14. R02745_cytosol, EC 3.3.2.2
   1-(1-Alkenyl)-sn-glycero-3-phosphocholine + H2O + H+ -> Aldehyde + sn-Glycero-3-phosphocholine  (cytosol)
   Genes: M or TMEM86B

15. R07379_nucleus, EC 3.1.1.4
   O-1-Alk-1-enyl-2-acyl-sn-glycero-3-phosphoethanolamine + H2O -> 1-(1-Alkenyl)-sn-glycero-3-phosphoethanolamine + Carboxylate + H+  (nucleus)
   Genes: ABHD5

16. R07379_mitochondria, EC 3.1.1.4
   O-1-Alk-1-enyl-2-acyl-sn-glycero-3-phosphoethanolamine + H2O -> 1-(1-Alkenyl)-sn-glycero-3-phosphoethanolamine + Carboxylate + H+  (mitochondrion)
   Genes: LIPG or ABHD5

17. R07379_golgi apparatus, EC 3.1.1.4
   O-1-Alk-1-enyl-2-acyl-sn-glycero-3-phosphoethanolamine + H2O -> 1-(1-Alkenyl)-sn-glycero-3-phosphoethanolamine + Carboxylate + H+  (Golgi apparatus)
   Genes: LIPE

18. R07379_extracellular, EC 3.1.1.4
   O-1-Alk-1-enyl-2-acyl-sn-glycero-3-phosphoethanolamine + H2O -> 1-(1-Alkenyl)-sn-glycero-3-phosphoethanolamine + Carboxylate + H+  (extracellular space)
   Genes: OC90 or CEL or LIPG or LIPC or LIPE

19. R07388_extracellular, EC 3.1.4.39
   1-(1-Alkenyl)-sn-glycero-3-phosphoethanolamine + H2O + H+ -> 1-(1-Alkenyl)-sn-glycero-3-phosphate + Ethanolamine  (extracellular space)
   Genes: ENPP2

20. R07379_endoplasmic reticulum, EC 3.1.1.4
   O-1-Alk-1-enyl-2-acyl-sn-glycero-3-phosphoethanolamine + H2O -> 1-(1-Alkenyl)-sn-glycero-3-phosphoethanolamine + Carboxylate + H+  (endoplasmic reticulum)
   Genes: LIPC or LIPE

21. R04162_cytosol, EC 3.1.3.4
   2-Acyl-1-alkyl-sn-glycero-3-phosphate + H2O -> 1-Alkyl-2-acylglycerol + Orthophosphate  (cytosol)
   Genes: PLPP3 or PLPPR4 or PLPPR3 or PLPP2 or PLPP1 or PLPPR2 or PLPP4

22. R10804_cytosol, EC 2.4.1.47
   1-Alkyl-2-acylglycerol + UDP-alpha-D-galactose -> Galactosyl-1-alkyl-2-acylglycerol + UDP + H+  (cytosol)
   Genes: UGT8

23. R10805_cytosol, EC 2.8.2.11
   3'-Phosphoadenylyl sulfate + Galactosyl-1-alkyl-2-acylglycerol -> Adenosine 3',5'-bisphosphate + Seminolipid  (cytosol)
   Genes: GAL3ST1

24. R07389_cytosol, EC 2.7.8.2
   1-Alkyl-2-acylglycerol + CDP-choline + 3 H+ -> 1-Radyl-2-acyl-sn-glycero-3-phosphocholine + CMP + H2O  (cytosol)
   Genes: CEPT1 or CHPT1 or SELENOI

25. R06364_cytosol, EC 2.7.8.1
   CDP-ethanolamine + 1-Alkyl-2-acylglycerol + 3 H+ -> CMP + 1-Alkyl-2-acylglycerophosphoethanolamine + H2O  (cytosol)
   Genes: CEPT1 or CHPT1 or SELENOI

26. R04571_cytosol, EC 1.14.19.77
   1-Alkyl-2-acylglycerophosphoethanolamine + Ferrocytochrome b5 + Oxygen + H+ -> O-1-Alk-1-enyl-2-acyl-sn-glycero-3-phosphoethanolamine + Ferricytochrome b5 + H2O  (cytosol)
   Genes: TMEM189

27. R07379_cytosol, EC 3.1.1.4
   O-1-Alk-1-enyl-2-acyl-sn-glycero-3-phosphoethanolamine + H2O -> 1-(1-Alkenyl)-sn-glycero-3-phosphoethanolamine + Carboxylate + H+  (cytosol)
   Genes: PNLIPRP2 or AGPAT4 or PLA2G12A or PLA2G4D or L or PLA2G4A or PLA2G5 or ABHD5 or PNPLA8 or MBOAT1 or LYPLA1 or PLA2G4B or PLA2G2D or PLA2G2E or PLA2G1B or LYPLA2 or PLAAT2 or PNPLA3 or PNLIP or AGPAT2 or LPCAT4 or PLAAT4 or PNPLA6 or LIPC or AGPAT3 or PNLIPRP3 or LIPE or PLA2G2A or LIPF or PLA2G4F or PLA2G6 or LIPA or PLA2G4C or LCLAT1 or CLC or PLAAT5 or MBOAT7 or PLAAT3 or PNPLA4 or PLAAT1 or LGALS13 or AGPAT1 or PLA2G3 or PLA2G15 or PLA2G2F or PLA2G10 or LIPG or HS or PLB1 or AGPAT5 or PNPLA2 or MBOAT2 or LPL or LPCAT3 or PLA2G4E or CEL

28. R03415_cytosol, EC 3.3.2.2
   1-(1-Alkenyl)-sn-glycero-3-phosphoethanolamine + H2O + H+ -> Aldehyde + sn-Glycero-3-phosphoethanolamine  (cytosol)
   Genes: M or TMEM86B

29. R04413_cytosol, EC 2.3.1.23
   Acyl-CoA + 1-(1-Alkenyl)-sn-glycero-3-phosphoethanolamine -> CoA + O-1-Alk-1-enyl-2-acyl-sn-glycero-3-phosphoethanolamine  (cytosol)
   Genes: LPCAT2 or LPCAT3 or LPCAT4 or LPCAT1

30. R07385_cytosol, EC 3.1.4.4
   O-1-Alk-1-enyl-2-acyl-sn-glycero-3-phosphoethanolamine + H2O -> 2-Acyl-1-(1-alkenyl)-sn-glycero-3-phosphate + Ethanolamine + H+  (cytosol)
   Genes: PLD1 or PLD4 or PLD2

31. R07384_cytosol, EC 2.7.8.1
   O-1-Alk-1-enyl-2-acyl-sn-glycero-3-phosphoethanolamine + CMP + H2O -> 1-Alkenyl-2-acylglycerol + CDP-ethanolamine + 3 H+  (cytosol)
   Genes: CEPT1 or CHPT1 or SELENOI

32. R07388_cytosol, EC 3.1.4.39
   1-(1-Alkenyl)-sn-glycero-3-phosphoethanolamine + H2O + H+ -> 1-(1-Alkenyl)-sn-glycero-3-phosphate + Ethanolamine  (cytosol)
   Genes: ENPP2

33. R07380_cytosol
   1-(1-Alkenyl)-sn-glycero-3-phosphoethanolamine + H2O -> 1-(1-Alkenyl)-sn-glycerol + Ethanolamine phosphate + H+  (cytosol)

34. R04162_endoplasmic reticulum, EC 3.1.3.4
   2-Acyl-1-alkyl-sn-glycero-3-phosphate + H2O -> 1-Alkyl-2-acylglycerol + Orthophosphate  (endoplasmic reticulum)
   Genes: PLPP3 or PLPP2

35. R07389_endoplasmic reticulum, EC 2.7.8.2
   1-Alkyl-2-acylglycerol + CDP-choline + 3 H+ -> 1-Radyl-2-acyl-sn-glycero-3-phosphocholine + CMP + H2O  (endoplasmic reticulum)
   Genes: CEPT1 or CHPT1

36. R07387_endoplasmic reticulum, EC 3.1.1.4
   1-Radyl-2-acyl-sn-glycero-3-phosphocholine + H2O -> 1-Organyl-2-lyso-sn-glycero-3-phosphocholine + Carboxylate + H+  (endoplasmic reticulum)
   Genes: LIPC or LIPE

37. R06364_endoplasmic reticulum, EC 2.7.8.1
   CDP-ethanolamine + 1-Alkyl-2-acylglycerol + 3 H+ -> CMP + 1-Alkyl-2-acylglycerophosphoethanolamine + H2O  (endoplasmic reticulum)
   Genes: CEPT1 or CHPT1

38. R04162_golgi apparatus, EC 3.1.3.4
   2-Acyl-1-alkyl-sn-glycero-3-phosphate + H2O -> 1-Alkyl-2-acylglycerol + Orthophosphate  (Golgi apparatus)
   Genes: PLPP3

39. R07389_golgi apparatus, EC 2.7.8.2
   1-Alkyl-2-acylglycerol + CDP-choline + 3 H+ -> 1-Radyl-2-acyl-sn-glycero-3-phosphocholine + CMP + H2O  (Golgi apparatus)
   Genes: CEPT1 or CHPT1

40. R07387_golgi apparatus, EC 3.1.1.4
   1-Radyl-2-acyl-sn-glycero-3-phosphocholine + H2O -> 1-Organyl-2-lyso-sn-glycero-3-phosphocholine + Carboxylate + H+  (Golgi apparatus)
   Genes: LIPE

41. R06364_golgi apparatus, EC 2.7.8.1
   CDP-ethanolamine + 1-Alkyl-2-acylglycerol + 3 H+ -> CMP + 1-Alkyl-2-acylglycerophosphoethanolamine + H2O  (Golgi apparatus)
   Genes: CEPT1 or CHPT1

42. R04162_extracellular, EC 3.1.3.4
   2-Acyl-1-alkyl-sn-glycero-3-phosphate + H2O -> 1-Alkyl-2-acylglycerol + Orthophosphate  (extracellular space)
   Genes: PLPP1

43. R07385_lysosome, EC 3.1.4.4
   O-1-Alk-1-enyl-2-acyl-sn-glycero-3-phosphoethanolamine + H2O -> 2-Acyl-1-(1-alkenyl)-sn-glycero-3-phosphate + Ethanolamine + H+  (compartment l)
   Genes: PLD1 or PLD3

44. R07385_nucleus, EC 3.1.4.4
   O-1-Alk-1-enyl-2-acyl-sn-glycero-3-phosphoethanolamine + H2O -> 2-Acyl-1-(1-alkenyl)-sn-glycero-3-phosphate + Ethanolamine + H+  (nucleus)
   Genes: PLD4

45. R07385_mitochondria, EC 3.1.4.4
   O-1-Alk-1-enyl-2-acyl-sn-glycero-3-phosphoethanolamine + H2O -> 2-Acyl-1-(1-alkenyl)-sn-glycero-3-phosphate + Ethanolamine + H+  (mitochondrion)
   Genes: PLD6

46. R07385_golgi apparatus, EC 3.1.4.4
   O-1-Alk-1-enyl-2-acyl-sn-glycero-3-phosphoethanolamine + H2O -> 2-Acyl-1-(1-alkenyl)-sn-glycero-3-phosphate + Ethanolamine + H+  (Golgi apparatus)
   Genes: PLD1 or PLD6 or PLD4 or PLD3

47. R07385_extracellular, EC 3.1.4.4
   O-1-Alk-1-enyl-2-acyl-sn-glycero-3-phosphoethanolamine + H2O -> 2-Acyl-1-(1-alkenyl)-sn-glycero-3-phosphate + Ethanolamine + H+  (extracellular space)
   Genes: PLD3

48. R07385_endoplasmic reticulum, EC 3.1.4.4
   O-1-Alk-1-enyl-2-acyl-sn-glycero-3-phosphoethanolamine + H2O -> 2-Acyl-1-(1-alkenyl)-sn-glycero-3-phosphate + Ethanolamine + H+  (endoplasmic reticulum)
   Genes: PLD1 or PLD2 or PLD4 or PLD3

49. R07389_nucleus, EC 2.7.8.2
   1-Alkyl-2-acylglycerol + CDP-choline + 3 H+ -> 1-Radyl-2-acyl-sn-glycero-3-phosphocholine + CMP + H2O  (nucleus)
   Genes: CEPT1

50. R07387_nucleus, EC 3.1.1.4
   1-Radyl-2-acyl-sn-glycero-3-phosphocholine + H2O -> 1-Organyl-2-lyso-sn-glycero-3-phosphocholine + Carboxylate + H+  (nucleus)
   Genes: ABHD5

51. R03437_nucleus, EC 2.3.1.23
   Acetyl-CoA + 1-Organyl-2-lyso-sn-glycero-3-phosphocholine -> CoA + 2-Acetyl-1-alkyl-sn-glycero-3-phosphocholine  (nucleus)
   Genes: ABHD5

52. R04452_lysosome, EC 3.1.1.47
   2-Acetyl-1-alkyl-sn-glycero-3-phosphocholine + H2O -> 1-Organyl-2-lyso-sn-glycero-3-phosphocholine + Acetate + H+  (compartment l)
   Genes: ASPG

53. R04452_extracellular, EC 3.1.1.47
   2-Acetyl-1-alkyl-sn-glycero-3-phosphocholine + H2O -> 1-Organyl-2-lyso-sn-glycero-3-phosphocholine + Acetate + H+  (extracellular space)
   Genes: ASPG

54. R07384_endoplasmic reticulum, EC 2.7.8.1
   O-1-Alk-1-enyl-2-acyl-sn-glycero-3-phosphoethanolamine + CMP + H2O -> 1-Alkenyl-2-acylglycerol + CDP-ethanolamine + 3 H+  (endoplasmic reticulum)
   Genes: CEPT1 or CHPT1

55. R07384_nucleus, EC 2.7.8.1
   O-1-Alk-1-enyl-2-acyl-sn-glycero-3-phosphoethanolamine + CMP + H2O -> 1-Alkenyl-2-acylglycerol + CDP-ethanolamine + 3 H+  (nucleus)
   Genes: CEPT1

56. R06364_nucleus, EC 2.7.8.1
   CDP-ethanolamine + 1-Alkyl-2-acylglycerol + 3 H+ -> CMP + 1-Alkyl-2-acylglycerophosphoethanolamine + H2O  (nucleus)
   Genes: CEPT1

57. R07384_golgi apparatus, EC 2.7.8.1
   O-1-Alk-1-enyl-2-acyl-sn-glycero-3-phosphoethanolamine + CMP + H2O -> 1-Alkenyl-2-acylglycerol + CDP-ethanolamine + 3 H+  (Golgi apparatus)
   Genes: CEPT1 or CHPT1

Subsystem: Ether lipid metabolism